# Biosynthesis of cofactors - Mesorhizobium japonicum MAFF 303099 (part 2 of 2)
KEGG pathway mlo01240
Organism: Mesorhizobium japonicum MAFF 303099 (Prokaryotes > Bacteria > Alphaproteobacteria > Mesorhizobium)
Projected from a reference pathway through KEGG orthologs, so not all of it need apply to this organism.

## Cobalamin biosynthesis, cobyrinate a,c-diamide => cobalamin (module M00122, partly present)
6. New starting compound: Dimethylbenzimidazole => N1-(5-Phospho-alpha-D-ribosyl)-5,6-dimethylbenzimidazole. Nicotinate D-ribonucleotide + Dimethylbenzimidazole <=> Nicotinate + N1-(5-Phospho-alpha-D-ribosyl)-5,6-dimethylbenzimidazole + H+ (R04148, EC 2.4.2.21). Catalysed by nicotinate-nucleotide--dimethylbenzimidazole phosphoribosyltransferase: mll0563, mlr1389.
7. N1-(5-Phospho-alpha-D-ribosyl)-5,6-dimethylbenzimidazole => alpha-Ribazole. Reaction R04594. No gene is listed for this step.
8. Adenosine-GDP-cobinamide + alpha-Ribazole => Cobamide coenzyme. Cobamide coenzyme + GMP <=> Adenosine-GDP-cobinamide + alpha-Ribazole (R05223, EC 2.7.8.26). Catalysed by adenosylcobinamide-GDP ribazoletransferase: mlr1388.

## Riboflavin biosynthesis, plants and bacteria, GTP => riboflavin/FMN/FAD (module M00125, partly present)
1. GTP => 2,5-Diamino-6-(5-phospho-D-ribosylamino)pyrimidin-4(3H)-one. GTP + 4 H2O <=> Formate + 2,5-Diamino-6-(5-phospho-D-ribosylamino)pyrimidin-4(3H)-one + 2 Orthophosphate (R00425, EC 3.5.4.25). Catalysed by 3,4-dihydroxy 2-butanone 4-phosphate synthase / GTP cyclohydrolase II: mlr7463.
2. 2,5-Diamino-6-(5-phospho-D-ribosylamino)pyrimidin-4(3H)-one => 5-Amino-6-(5'-phosphoribosylamino)uracil. 2,5-Diamino-6-(5-phospho-D-ribosylamino)pyrimidin-4(3H)-one + H2O <=> 5-Amino-6-(5'-phosphoribosylamino)uracil + Ammonia (R03459, EC 3.5.4.26). Catalysed by diaminohydroxyphosphoribosylaminopyrimidine deaminase / 5-amino-6-(5-phosphoribosylamino)uracil reductase: mlr8405.
3. 5-Amino-6-(5'-phosphoribosylamino)uracil => 5-Amino-6-(5'-phospho-D-ribitylamino)uracil. 5-Amino-6-(5'-phospho-D-ribitylamino)uracil + NADP+ <=> 5-Amino-6-(5'-phosphoribosylamino)uracil + NADPH + H+ (R03458, EC 1.1.1.193). Catalysed by diaminohydroxyphosphoribosylaminopyrimidine deaminase / 5-amino-6-(5-phosphoribosylamino)uracil reductase: mlr8405.
4. 5-Amino-6-(5'-phospho-D-ribitylamino)uracil => 5-Amino-6-(1-D-ribitylamino)uracil. Reaction R07280. No gene is listed for this step.
5. New starting compound: D-Ribulose 5-phosphate => L-3,4-Dihydroxybutan-2-one 4-phosphate. D-Ribulose 5-phosphate <=> L-3,4-Dihydroxybutan-2-one 4-phosphate + Formate (R07281, EC 4.1.99.12). Catalysed by 3,4-dihydroxy 2-butanone 4-phosphate synthase / GTP cyclohydrolase II: mlr7463.
6. 5-Amino-6-(1-D-ribitylamino)uracil + L-3,4-Dihydroxybutan-2-one 4-phosphate => 6,7-Dimethyl-8-(D-ribityl)lumazine. 5-Amino-6-(1-D-ribitylamino)uracil + L-3,4-Dihydroxybutan-2-one 4-phosphate <=> 6,7-Dimethyl-8-(D-ribityl)lumazine + 2 H2O + Orthophosphate (R04457, EC 2.5.1.78). Catalysed by 6,7-dimethyl-8-ribityllumazine synthase: mll7281, riboflavin synthase (mlr8409).
7. 6,7-Dimethyl-8-(D-ribityl)lumazine => Riboflavin. 2 6,7-Dimethyl-8-(D-ribityl)lumazine <=> Riboflavin + 5-Amino-6-(1-D-ribitylamino)uracil (R00066, EC 2.5.1.9). Catalysed by riboflavin synthase: mlr8407.
8. Riboflavin => FMN. ATP + Riboflavin <=> ADP + FMN (R00549, EC 2.7.1.26). Catalysed by riboflavin kinase / FMN adenylyltransferase: riboflavin kinase (mlr8243).
9. FMN => FAD. ATP + FMN <=> Diphosphate + FAD (R00161, EC 2.7.7.2). Catalysed by riboflavin kinase / FMN adenylyltransferase: riboflavin kinase.

## Pimeloyl-ACP biosynthesis, BioC-BioH pathway, malonyl-ACP => pimeloyl-ACP (module M00572, partly present)
1. Malonyl-[acyl-carrier protein] => Malonyl-[acp] methyl ester. Reaction R09543. No gene is listed for this step.
2. Malonyl-[acp] methyl ester => 3-Ketoglutaryl-[acp] methyl ester. Malonyl-[acp] methyl ester + Malonyl-[acyl-carrier protein] <=> 3-Ketoglutaryl-[acp] methyl ester + CO2 + Acyl-carrier protein (R10115, EC 2.3.1.179, 2.3.1.41). Catalysed by 3-oxoacyl-[acyl-carrier-protein] synthase I: mll5566, mlr2352; 3-oxoacyl-[acyl-carrier-protein] synthase II: mlr1176, mlr1177, mlr2832, mlr7852.
3. 3-Ketoglutaryl-[acp] methyl ester => 3-Hydroxyglutaryl-[acp] methyl ester. 3-Ketoglutaryl-[acp] methyl ester + NADPH + H+ <=> 3-Hydroxyglutaryl-[acp] methyl ester + NADP+ (R10116, EC 1.1.1.100). Catalysed by 3-oxoacyl-[acyl-carrier protein] reductase: mll0534, mll1981, mll6717, mll8564, mlr0808, mlr1583, 3-ketoacyl-CoA reductase (mlr2780), mlr3013, mlr6518, mlr7850.
4. 3-Hydroxyglutaryl-[acp] methyl ester => Enoylglutaryl-[acp] methyl ester. 3-Hydroxyglutaryl-[acp] methyl ester <=> Enoylglutaryl-[acp] methyl ester + H2O (R10117, EC 4.2.1.59). Catalysed by 3-hydroxyacyl-[acyl-carrier-protein] dehydratase: mll0634.
5. Enoylglutaryl-[acp] methyl ester => Glutaryl-[acp] methyl ester. Enoylglutaryl-[acp] methyl ester + NADPH + H+ <=> Glutaryl-[acp] methyl ester + NADP+ (R10118, EC 1.3.1.10). Catalysed by enoyl-[acyl-carrier protein] reductase I: mll5565, mlr7458.
6. Glutaryl-[acp] methyl ester => 3-Ketopimeloyl-[acp] methyl ester. Glutaryl-[acp] methyl ester + Malonyl-[acyl-carrier protein] <=> 3-Ketopimeloyl-[acp] methyl ester + CO2 + Acyl-carrier protein (R10119, EC 2.3.1.179, 2.3.1.41). Catalysed by 3-oxoacyl-[acyl-carrier-protein] synthase I: mll5566, mlr2352; 3-oxoacyl-[acyl-carrier-protein] synthase II: mlr1176, mlr1177, mlr2832, mlr7852.
7. 3-Ketopimeloyl-[acp] methyl ester => 3-Hydroxypimeloyl-[acp] methyl ester. 3-Ketopimeloyl-[acp] methyl ester + NADPH + H+ <=> 3-Hydroxypimeloyl-[acp] methyl ester + NADP+ (R10120, EC 1.1.1.100). Catalysed by 3-oxoacyl-[acyl-carrier protein] reductase: mll0534, mll1981, mll6717, mll8564, mlr0808, mlr1583, 3-ketoacyl-CoA reductase, mlr3013, mlr6518, mlr7850.
8. 3-Hydroxypimeloyl-[acp] methyl ester => Enoylpimeloyl-[acp] methyl ester. 3-Hydroxypimeloyl-[acp] methyl ester <=> Enoylpimeloyl-[acp] methyl ester + H2O (R10121, EC 4.2.1.59). Catalysed by 3-hydroxyacyl-[acyl-carrier-protein] dehydratase: mll0634.
9. Enoylpimeloyl-[acp] methyl ester => Pimeloyl-[acyl-carrier protein] methyl ester. Enoylpimeloyl-[acp] methyl ester + NADPH + H+ <=> Pimeloyl-[acyl-carrier protein] methyl ester + NADP+ (R10122, EC 1.3.1.10). Catalysed by enoyl-[acyl-carrier protein] reductase I: mll5565, mlr7458.
10. Pimeloyl-[acyl-carrier protein] methyl ester => Pimeloyl-[acyl-carrier protein]. Reaction R09725. No gene is listed for this step.

## De novo pyrimidine biosynthesis, glutamine (+ PRPP) => UMP (module M00051, partly present)
1. L-Glutamine => Carbamoyl phosphate. 2 ATP + L-Glutamine + HCO3- + H2O <=> 2 ADP + Orthophosphate + L-Glutamate + Carbamoyl phosphate (R00575, EC 6.3.5.5). Catalysed by carbamoyl-phosphate synthase large subunit: mlr2517; carbamoyl-phosphate synthase small subunit: mlr2489.
2. Carbamoyl phosphate => N-Carbamoyl-L-aspartate. Carbamoyl phosphate + L-Aspartate <=> Orthophosphate + N-Carbamoyl-L-aspartate (R01397, EC 2.1.3.2). Catalysed by aspartate carbamoyltransferase catalytic subunit: mlr0686.
3. N-Carbamoyl-L-aspartate => (S)-Dihydroorotate. (S)-Dihydroorotate + H2O <=> N-Carbamoyl-L-aspartate (R01993, EC 3.5.2.3). Catalysed by dihydroorotase: mll4451, mlr0687, mlr7790.
4. (S)-Dihydroorotate => Orotate. (S)-Dihydroorotate + Quinone <=> Orotate + Hydroquinone (R01868, EC 1.3.5.2). Catalysed by dihydroorotate dehydrogenase: mll5681.
5. Orotate + 5-Phospho-alpha-D-ribose 1-diphosphate => Orotidine 5'-phosphate. Orotidine 5'-phosphate + Diphosphate <=> Orotate + 5-Phospho-alpha-D-ribose 1-diphosphate (R01870, EC 2.4.2.10). Catalysed by orotate phosphoribosyltransferase: mll5916, mlr7756.
6. Orotidine 5'-phosphate => UMP. Orotidine 5'-phosphate <=> UMP + CO2 (R00965, EC 4.1.1.23). Catalysed by orotidine-5'-phosphate decarboxylase: mll4751.

## Ubiquinone biosynthesis, prokaryotes, chorismate (+ polyprenyl-PP) => ubiquinol (module M00117, partly present)
1. Chorismate <=> 4-Hydroxybenzoate. Reaction R01302. No gene is listed for this step.
2. 4-Hydroxybenzoate + all-trans-Polyprenyl diphosphate => 4-Hydroxy-3-polyprenylbenzoate. all-trans-Polyprenyl diphosphate + 4-Hydroxybenzoate <=> 4-Hydroxy-3-polyprenylbenzoate + Diphosphate (R05000, EC 2.5.1.39). Catalysed by 4-hydroxybenzoate polyprenyltransferase: mll7442.
3. 4-Hydroxy-3-polyprenylbenzoate => 2-Polyprenylphenol. Reaction R04985. No gene is listed for this step.
4. 2-Polyprenylphenol => 2-Polyprenyl-6-hydroxyphenol. Reaction R08768. No gene is listed for this step.
5. 2-Polyprenyl-6-hydroxyphenol => 2-Polyprenyl-6-methoxyphenol. 2-Polyprenyl-6-hydroxyphenol + S-Adenosyl-L-methionine <=> 2-Polyprenyl-6-methoxyphenol + S-Adenosyl-L-homocysteine (R08769, EC 2.1.1.222). Catalysed by 2-polyprenyl-6-hydroxyphenyl methylase / 3-demethylubiquinone-9 3-methyltransferase: mlr3442.
6. 2-Polyprenyl-6-methoxyphenol => 2-Methoxy-6-all-trans-polyprenyl-1,4-benzoquinol. 2-Polyprenyl-6-methoxyphenol + Oxygen <=> 2-Methoxy-6-all-trans-polyprenyl-1,4-benzoquinol + H2O (R12658, EC 1.14.13.-). Catalysed by 2-octaprenyl-6-methoxyphenol hydroxylase: mlr0511, mlr4251.
7. 2-Methoxy-6-all-trans-polyprenyl-1,4-benzoquinol => 5-Methoxy-2-methyl-3-(all-trans-polyprenyl)benzene-1,4-diol. S-Adenosyl-L-methionine + 2-Methoxy-6-all-trans-polyprenyl-1,4-benzoquinol <=> S-Adenosyl-L-homocysteine + 5-Methoxy-2-methyl-3-(all-trans-polyprenyl)benzene-1,4-diol (R09737, EC 2.1.1.201). Catalysed by demethylmenaquinone methyltransferase / 2-methoxy-6-polyprenyl-1,4-benzoquinol methylase: mlr3165.
8. 5-Methoxy-2-methyl-3-(all-trans-polyprenyl)benzene-1,4-diol => 3-Demethylubiquinol. Reaction R12067. No gene is listed for this step.
9. 3-Demethylubiquinol => Ubiquinol. S-Adenosyl-L-methionine + 3-Demethylubiquinol <=> S-Adenosyl-L-homocysteine + Ubiquinol (R12657, EC 2.1.1.64). Catalysed by 2-polyprenyl-6-hydroxyphenyl methylase / 3-demethylubiquinone-9 3-methyltransferase: mlr3442.

## Pyridoxal phosphate biosynthesis, erythrose-4P => pyridoxal-P (module M00124, partly present)
1. D-Erythrose 4-phosphate <=> 4-Phospho-D-erythronate. Reaction R01825. No gene is listed for this step.
2. 4-Phospho-D-erythronate <=> 2-Oxo-3-hydroxy-4-phosphobutanoate. Reaction R04210. No gene is listed for this step.
3. 2-Oxo-3-hydroxy-4-phosphobutanoate <=> O-Phospho-4-hydroxy-L-threonine. O-Phospho-4-hydroxy-L-threonine + 2-Oxoglutarate <=> 2-Oxo-3-hydroxy-4-phosphobutanoate + L-Glutamate (R05085, EC 2.6.1.52). Catalysed by phosphoserine aminotransferase: mll3876.
4. O-Phospho-4-hydroxy-L-threonine => 2-Amino-3-oxo-4-phosphonooxybutyrate. O-Phospho-4-hydroxy-L-threonine + NAD+ <=> 2-Amino-3-oxo-4-phosphonooxybutyrate + NADH + H+ (R05681, EC 1.1.1.262). Catalysed by 4-hydroxythreonine-4-phosphate dehydrogenase: mll7861.
5. 2-Amino-3-oxo-4-phosphonooxybutyrate => 3-Amino-2-oxopropyl phosphate. 2-Amino-3-oxo-4-phosphonooxybutyrate <=> 3-Amino-2-oxopropyl phosphate + CO2 (R07406, EC 1.1.1.262). Catalysed by 4-hydroxythreonine-4-phosphate dehydrogenase: mll7861.
6. 3-Amino-2-oxopropyl phosphate => Pyridoxine phosphate. 3-Amino-2-oxopropyl phosphate + 1-Deoxy-D-xylulose 5-phosphate <=> Pyridoxine phosphate + Orthophosphate + 2 H2O (R05838, EC 2.6.99.2). Catalysed by pyridoxine 5-phosphate synthase: mll1418.
7. Pyridoxine phosphate => Pyridoxal phosphate. Pyridoxine phosphate + Oxygen <=> Hydrogen peroxide + Pyridoxal phosphate (R00278, EC 1.4.3.5). Catalysed by pyridoxamine 5'-phosphate oxidase: mll7454.

## NAD biosynthesis, tryptophan => quinolinate => NAD (module M00912, partly present)
1. L-Tryptophan => L-Formylkynurenine. L-Tryptophan + Oxygen <=> L-Formylkynurenine (R00678, EC 1.13.11.11). Catalysed by tryptophan 2,3-dioxygenase: mlr0620.
2. L-Formylkynurenine => L-Kynurenine. Reaction R01959. No gene is listed for this step.
3. L-Kynurenine => 3-Hydroxy-L-kynurenine. Reaction R01960. No gene is listed for this step.
4. 3-Hydroxy-L-kynurenine => 3-Hydroxyanthranilate. 3-Hydroxy-L-kynurenine + H2O <=> 3-Hydroxyanthranilate + L-Alanine (R02668, EC 3.7.1.3). Catalysed by kynureninase: mll0621.
5. 3-Hydroxyanthranilate => 2-Amino-3-carboxymuconate semialdehyde. Reaction R02665. No gene is listed for this step.
6. 2-Amino-3-carboxymuconate semialdehyde => Quinolinate. Quinolinate + H2O <=> 2-Amino-3-carboxymuconate semialdehyde (R04293). Non-enzymatic.
7. Quinolinate => Nicotinate D-ribonucleotide. Reaction R03348 (mll5833, mll6272, mll9102), as in step 3 of module M00115.
8. Nicotinate D-ribonucleotide => Deamino-NAD+. Reaction R03005 (mll4008), as in step 4 of module M00115.
9. Deamino-NAD+ => NAD+. Reaction R00189 (mll0818, mll6744), as in step 5 of module M00115.

## Thiamine biosynthesis, prokaryotes, AIR (+ DXP/glycine) => TMP/TPP (module M00895, partly present)
1. Sulfur-carrier protein => Adenylyl-[sulfur-carrier protein]. Reaction R07459. No gene is listed for this step.
2. Adenylyl-[sulfur-carrier protein] => Thiocarboxy-[sulfur-carrier protein]. Reaction R07461. No gene is listed for this step.
3. New starting compound: Glycine => Iminoglycine. Glycine + Oxygen <=> Iminoglycine + Hydrogen peroxide (R07463, EC 1.4.3.19). Catalysed by glycine oxidase: thiamine biosynthesis oxidoreductase (mll5793).
4. 1-Deoxy-D-xylulose 5-phosphate + Iminoglycine + Thiocarboxy-[sulfur-carrier protein] => 2-[(2R,5Z)-2-Carboxy-4-methylthiazol-5(2H)-ylidene]ethyl phosphate. 1-Deoxy-D-xylulose 5-phosphate + Iminoglycine + Thiocarboxy-[sulfur-carrier protein] <=> 2-[(2R,5Z)-2-Carboxy-4-methylthiazol-5(2H)-ylidene]ethyl phosphate + Sulfur-carrier protein + 2 H2O (R10247, EC 2.8.1.10). Catalysed by thiazole synthase: thiamin biosynthesis (mll5790).
5. 2-[(2R,5Z)-2-Carboxy-4-methylthiazol-5(2H)-ylidene]ethyl phosphate => 2-(2-Carboxy-4-methylthiazol-5-yl)ethyl phosphate. Reaction R09977. No gene is listed for this step.
6. New starting compound: Aminoimidazole ribotide => 4-Amino-2-methyl-5-(phosphooxymethyl)pyrimidine. Aminoimidazole ribotide + S-Adenosyl-L-methionine <=> 4-Amino-2-methyl-5-(phosphooxymethyl)pyrimidine + 5'-Deoxyadenosine + L-Methionine + Formate + CO (R03472, EC 4.1.99.17). Catalysed by phosphomethylpyrimidine synthase: thiamin biosynthesis protein (mll5795).
7. 4-Amino-2-methyl-5-(phosphooxymethyl)pyrimidine => 4-Amino-5-hydroxymethyl-2-methylpyrimidine diphosphate. ATP + 4-Amino-2-methyl-5-(phosphooxymethyl)pyrimidine <=> ADP + 4-Amino-5-hydroxymethyl-2-methylpyrimidine diphosphate (R04509, EC 2.7.4.7). Catalysed by hydroxymethylpyrimidine/phosphomethylpyrimidine kinase: mll5788.
8. 4-Amino-5-hydroxymethyl-2-methylpyrimidine diphosphate + 2-(2-Carboxy-4-methylthiazol-5-yl)ethyl phosphate => Thiamin monophosphate. 4-Amino-5-hydroxymethyl-2-methylpyrimidine diphosphate + 2-(2-Carboxy-4-methylthiazol-5-yl)ethyl phosphate <=> Thiamin monophosphate + Diphosphate + CO2 (R10712, EC 2.5.1.3). Catalysed by thiamine-phosphate pyrophosphorylase: mll5789, mlr3913.
9. Thiamin monophosphate => Thiamin diphosphate. Reaction R00617. No gene is listed for this step.

## Further reactions
- Demethylmenaquinol => Menaquinol. Demethylmenaquinol + S-Adenosyl-L-methionine <=> Menaquinol + S-Adenosyl-L-homocysteine (R09736, EC 2.1.1.163). Catalysed by demethylmenaquinone methyltransferase / 2-methoxy-6-polyprenyl-1,4-benzoquinol methylase: mlr3165.
- Coproporphyrin III => Fe-coproporphyrin III. Fe-coproporphyrin III + 2 H+ <=> Coproporphyrin III + Fe2+ (R11329, EC 4.99.1.9). Catalysed by protoporphyrin/coproporphyrin ferrochelatase: mlr3019.
- Glycine => 5-Aminolevulinate. Succinyl-CoA + Glycine <=> 5-Aminolevulinate + CoA + CO2 (R00830, EC 2.3.1.37). Catalysed by 5-aminolevulinate synthase: mll5695, mll6600.
- Sirohydrochlorin => Siroheme. Siroheme + 2 H+ <=> Fe2+ + Sirohydrochlorin (R02864, EC 4.99.1.4). Catalysed by uroporphyrin-III C-methyltransferase / precorrin-2 dehydrogenase / sirohydrochlorin ferrochelatase: mll3232.
- D-Glucose 1-phosphate => UDP-glucose. UTP + D-Glucose 1-phosphate <=> Diphosphate + UDP-glucose (R00289, EC 2.7.7.9). Catalysed by UTP--glucose-1-phosphate uridylyltransferase: mll3025, mlr5275.
- UDP-glucose => UDP-glucuronate. UDP-glucose + H2O + 2 NAD+ <=> UDP-glucuronate + 2 NADH + 2 H+ (R00286, EC 1.1.1.22). Catalysed by UDPglucose 6-dehydrogenase: mlr5265.
- L-Gulonate => L-Gulono-1,4-lactone. L-Gulono-1,4-lactone + H2O <=> L-Gulonate (R02933, EC 3.1.1.17). Catalysed by gluconolactonase: mll4328.
- Thiamine => Thiamin diphosphate. ATP + Thiamine <=> AMP + Thiamin diphosphate (R00619, EC 2.7.6.2). Catalysed by thiamine pyrophosphokinase: mlr3869.
- 3-Aminopropanal => beta-Alanine. 3-Aminopropanal + NAD+ + H2O <=> beta-Alanine + NADH + H+ (R00904, EC 1.2.1.3). Catalysed by aldehyde dehydrogenase (NAD+): mll2219, mll2319, mll4783, mll7045, mlr6969.
- 8-Amino-7-(carboxyamino)nonanoate => Dethiobiotin. 8-Amino-7-(carboxyamino)nonanoate + ATP <=> Dethiobiotin + ADP + Orthophosphate (R12934, EC 6.3.3.3). Catalysed by dethiobiotin synthetase: mll5829, mll6005, mll6270, mll9098.
- Chorismate => 4-Amino-4-deoxychorismate. Chorismate + L-Glutamine <=> 4-Amino-4-deoxychorismate + L-Glutamate (R01716, EC 2.6.1.85). Catalysed by para-aminobenzoate synthetase component I: mlr3005.
- 4-Amino-4-deoxychorismate => 4-Aminobenzoate. 4-Amino-4-deoxychorismate <=> 4-Aminobenzoate + Pyruvate (R05553, EC 4.1.3.38). Catalysed by 4-amino-4-deoxychorismate lyase: mlr3007.
- Phylloquinone => Phylloquinol. Phylloquinone + NADH + H+ <=> Phylloquinol + NAD+ (R03816, EC 1.6.5.2). Catalysed by NAD(P)H dehydrogenase (quinone): mll7814; NAD(P)H dehydrogenase (quinone): mlr1414.
- Heme => Heme O. Heme + H2O + trans,trans-Farnesyl diphosphate <=> Heme O + Diphosphate (R07411, EC 2.5.1.141). Catalysed by heme o synthase: mll1047, mlr7493.
- Heme O => Heme A. Heme O + H2O + 2 Acceptor <=> Heme A + 2 Reduced acceptor (R07412, EC 1.17.99.9). Catalysed by heme a synthase: mlr8450.
- GTP => 7,8-Dihydroneopterin 3'-triphosphate. GTP + H2O <=> 7,8-Dihydroneopterin 3'-triphosphate + Formate (R00424, EC 3.5.4.16). Catalysed by GTP cyclohydrolase IA: mlr0922.
- 7,8-Dihydroneopterin 3'-triphosphate => 6-Pyruvoyltetrahydropterin. 7,8-Dihydroneopterin 3'-triphosphate <=> 6-Pyruvoyltetrahydropterin + Triphosphate (R04286, EC 4.2.3.12). Catalysed by 6-pyruvoyltetrahydropterin/6-carboxytetrahydropterin synthase: mll5797, mll8751.
- 4-Methyl-5-(2-phosphooxyethyl)thiazole + 4-Amino-5-hydroxymethyl-2-methylpyrimidine diphosphate => Thiamin monophosphate. 4-Amino-5-hydroxymethyl-2-methylpyrimidine diphosphate + 4-Methyl-5-(2-phosphooxyethyl)thiazole <=> Diphosphate + Thiamin monophosphate (R03223, EC 2.5.1.3). Catalysed by thiamine-phosphate pyrophosphorylase: mll5789, mlr3913.
- Menaquinone => Menaquinol. Menaquinone + H+ + NADH <=> Menaquinol + NAD+ (R02964, EC 1.6.5.2). Catalysed by NAD(P)H dehydrogenase (quinone): mll7814; NAD(P)H dehydrogenase (quinone): mlr1414.
- NAD+ => NADP+. ATP + NAD+ <=> ADP + NADP+ (R00104, EC 2.7.1.23). Catalysed by NAD+ kinase: mll0225.
- Dihydrofolate <=> Folate. Dihydrofolate + NAD+ <=> Folate + NADH + H+ (R02235, EC 1.5.1.3). Catalysed by dihydrofolate reductase: mll1457.
- Folate => Tetrahydrofolate. Tetrahydrofolate + 2 NAD+ <=> Folate + 2 NADH + 2 H+ (R00937, EC 1.5.1.3). Catalysed by dihydrofolate reductase: mll1457.
- Tetrahydrofolate <=> THF-L-glutamate. ATP + Tetrahydrofolate + L-Glutamate <=> ADP + Orthophosphate + THF-L-glutamate (R00942, EC 6.3.2.17). Catalysed by dihydrofolate synthase / folylpolyglutamate synthase: folylpolyglutamate synthase.
- Folate => Tetrahydrofolate. Tetrahydrofolate + 2 NADP+ <=> Folate + 2 NADPH + 2 H+ (R00940, EC 1.5.1.3). Catalysed by dihydrofolate reductase: mll1457.
- Dihydrofolate <=> Folate. Dihydrofolate + NADP+ <=> Folate + NADPH + H+ (R02236, EC 1.5.1.3). Catalysed by dihydrofolate reductase: mll1457.
- UDP-glucuronate <=> UDP-D-galacturonate (R01385, EC 5.1.3.6). Catalysed by UDP-glucuronate 4-epimerase: mll6759, mlr7549.
- 4-Amino-5-hydroxymethyl-2-methylpyrimidine => 4-Amino-2-methyl-5-(phosphooxymethyl)pyrimidine. ATP + 4-Amino-5-hydroxymethyl-2-methylpyrimidine <=> ADP + 4-Amino-2-methyl-5-(phosphooxymethyl)pyrimidine (R03471, EC 2.7.1.49). Catalysed by hydroxymethylpyrimidine/phosphomethylpyrimidine kinase: mll5788.
- Enzyme N6-(dihydrolipoyl)lysine <=> Enzyme N6-(lipoyl)lysine. Enzyme N6-(dihydrolipoyl)lysine + NAD+ <=> Enzyme N6-(lipoyl)lysine + NADH + H+ (R07618, EC 1.8.1.4). Catalysed by dihydrolipoyl dehydrogenase: mll4296, mll4470, mlr0388.
- Pyridoxal <=> Pyridoxal phosphate. ATP + Pyridoxal <=> ADP + Pyridoxal phosphate (R00174, EC 2.7.1.35). Catalysed by pyridoxine kinase: mlr4132.
- L-Methionine => S-Adenosyl-L-methionine. Orthophosphate + Diphosphate + S-Adenosyl-L-methionine <=> ATP + L-Methionine + H2O (R00177, EC 2.5.1.6). Catalysed by S-adenosylmethionine synthetase: mlr5545, mlr6115.
- Nicotinamide => Nicotinate. Nicotinamide + H2O <=> Nicotinate + Ammonia (R01268, EC 3.5.1.19). Catalysed by nicotinamidase/pyrazinamidase: mlr4882.
- Nicotinate => Nicotinate D-ribonucleotide. Nicotinate D-ribonucleotide + Diphosphate + ADP + Orthophosphate <=> Nicotinate + 5-Phospho-alpha-D-ribose 1-diphosphate + ATP + H2O + H+ (R01724, EC 6.3.4.21). Catalysed by nicotinate phosphoribosyltransferase: mll4892.
- Cob(I)alamin => Cobamide coenzyme. ATP + Cob(I)alamin <=> Triphosphate + Cobamide coenzyme (R01492, EC 2.5.1.17). Catalysed by cob(I)alamin adenosyltransferase: mlr3485; cob(I)alamin adenosyltransferase: mll1306.
- Pyridoxine <=> Pyridoxine phosphate. ATP + Pyridoxine <=> ADP + Pyridoxine phosphate (R01909, EC 2.7.1.35). Catalysed by pyridoxine kinase: mlr4132.
- 3-(4-Hydroxyphenyl)pyruvate => Homogentisate. 3-(4-Hydroxyphenyl)pyruvate + Oxygen <=> Homogentisate + CO2 (R02521, EC 1.13.11.27). Catalysed by 4-hydroxyphenylpyruvate dioxygenase: mll8309.
- L-Cysteine => [Enzyme]-S-sulfanylcysteine. [Enzyme]-cysteine + L-Cysteine <=> [Enzyme]-S-sulfanylcysteine + L-Alanine (R07460, EC 2.8.1.7). Catalysed by cysteine desulfurase: nitrogenase cofactor synthesis protein (mll5865), nitrogenase cofactor synthesis protein (mlr0015).
- Reduced FMN => Dimethylbenzimidazole. Reduced FMN + Oxygen <=> Dimethylbenzimidazole + D-Erythrose 4-phosphate + H2O (R09083, EC 1.13.11.79). Catalysed by 5,6-dimethylbenzimidazole synthase: mll7468.
- 7,8-Dihydrobiopterin => Tetrahydrobiopterin. Tetrahydrobiopterin + NADP+ <=> 7,8-Dihydrobiopterin + NADPH + H+ (R11765, EC 1.5.1.3). Catalysed by dihydrofolate reductase: mll1457.
- THF-polyglutamate <=> THF-polyglutamate. ATP + THF-polyglutamate(n) + L-Glutamate <=> ADP + Orthophosphate + THF-polyglutamate(n+1) (R04241, EC 6.3.2.17). Catalysed by dihydrofolate synthase / folylpolyglutamate synthase: folylpolyglutamate synthase.

## Modules complete in this genome
- Tetrahydrofolate biosynthesis, GTP => THF (M00126)
- Adenine ribonucleotide biosynthesis, IMP => ADP,ATP (M00049)
- Pyrimidine ribonucleotide biosynthesis, UMP => UDP/UTP,CDP/CTP (M00052)
- C1-unit interconversion, prokaryotes (M00140)
- NAD biosynthesis, aspartate => quinolinate => NAD (M00115)
- Glutathione biosynthesis, glutamate => glutathione (M00118)
- Pantothenate biosynthesis, valine/L-aspartate => pantothenate (M00119)
- Coenzyme A biosynthesis, pantothenate => CoA (M00120)
- Biotin biosynthesis, pimeloyl-ACP/CoA => biotin (M00123)
- Lipoic acid biosynthesis, plants and bacteria, octanoyl-ACP => dihydrolipoyl-E2/H (M00881)
- Molybdenum cofactor biosynthesis, GTP => molybdenum cofactor (M00880)
- Cobalamin biosynthesis, aerobic, uroporphyrinogen III => precorrin 2 => cobyrinate a,c-diamide (M00925)
